Cardiolipin Biosynthesis CL(16:1(9Z)/16:1(9Z)/14:0/16:1(9Z)) (SMP0671256)

Organism: Escherichia coli (strain ATCC 55124 / KO11)
Category: Metabolite Pathway / Metabolic
Propagated by homology from SMP0641468

Description:
Phospholipids are membrane components in E. coli. The major phospholipids of E. coli are phosphatidylethanolamine, phosphatidylglycerol, and cardiolipin. All phospholipids contain sn-glycerol-3-phosphate esterified with fatty acids at the sn-1 and sn-2 positions. The reaction starts from a glycerone phosphate (dihydroxyacetone phosphate) produced in glycolysis. The glycerone phosphate is transformed into an sn-glycerol 3-phosphate (glycerol 3 phosphate) by NADPH-driven glycerol-3-phosphate dehydrogenase. sn-Glycerol 3-phosphate is transformed to a 1-acyl-sn-glycerol 3-phosphate (lysophosphatidic acid). This can be achieved by an sn-glycerol-3-phosphate acyltransferase that interacts either with a long-chain acyl-CoA or with an acyl-[acp]. The 1-acyl-sn-glycerol 3-phosphate is transformed into a 1,2-diacyl-sn-glycerol 3-phosphate (phosphatidic acid) through a 1-acylglycerol-3-phosphate O-acyltransferase. This compound is then converted into a CPD-diacylglycerol through a CTP phosphatidate cytididyltransferase. CPD-diacylglycerol can be transformed either into an L-1-phosphatidylserine or an L-1-phosphatidylglycerol-phosphate through a phosphatidylserine synthase or a phosphatidylglycerophosphate synthase, respectively. The L-1-phosphatidylserine transforms into L-1-phosphatidylethanolamine through a phosphatidylserine decarboxylase. On the other hand, L-1-phosphatidylglycerol-phosphate gets transformed into an L-1-phosphatidyl-glycerol through a phosphatidylglycerophosphatase. These 2 products combine to produce a cardiolipin and an ethanolamine. The L-1 phosphatidyl-glycerol can also interact with cardiolipin synthase resulting in a glycerol and a cardiolipin.